One subsystem of AGORA2 Streptococcus agalactiae BSU92, a genome-scale metabolic model of Streptococcus agalactiae BSU92, version 2.01: 5 reactions and 10 genes.

- S-Alkyl-L-cysteine S-oxide <=> 2-aminoacrylic acid + Alkyl sulfenate in the cytosol. S-Alkyl-L-cysteine S-oxide alkyl-sulfenate-lyase, encoded by SAG0108_RS121045 or WP_000568324.1.
- 2 Aryl thiol + Hydroperoxide <=> H2O + alcohol + Oxidized thiol-containing reductant (R-S-S-R) in the cytosol. thiol-containing-reductant:hydroperoxide oxidoreductase, encoded by ahpC [WP_000060538.1].
- Acetoacetate + Coenzyme M + NADP+ <=> CO2 + NADPH + 2-(2-Oxopropylthio)ethanesulfonate in the cytosol. 2-mercaptoethanesulfonate,acetoacetate:NADP+ oxidoreductase, encoded by WP_000272353.1.
- H+ + NADPH + Oxidized thioredoxin <=> NADP+ + Reduced thioredoxin in the cytosol. Thioredoxin reductase (EC 1.8.1.9), encoded by SAG0108_RS118120 or SAG0108_RS119460.
- 2 Reduced glutathione + thiosulfate(2-) <=> Oxidized glutathione + Hydrogen sulfide + Sulfite in the cytosol. Thiosulfate thiol sulfurtransferase, encoded by WP_000173340.1 or WP_000863499.1 or SAG0108_RS111905 or WP_000639602.1.

Subsystem: Sulfur metabolism